B_longum_subsp_infantis (cdanielmachado/carveme_paper): Nucleotide Salvage Pathway
Organism: an organism or community that the file does not name
55 reactions and 30 genes.
The model file names no subsystems; reactions are grouped by the subsystem or pathway that their identifiers have in BiGG, VMH, KEGG or MetaCyc, so a group may be only a fragment of its pathway.

1. Adenylate kinase, EC 2.7.4.3
   AMP + ATP <-> 2 ADP  (cytosol)
   Genes: BAJ69866_1

2. Adentylate kinase (GTP), EC 2.7.4.4
   AMP + GTP <-> ADP + GDP  (cytosol)
   Genes: BAJ69866_1

3. Adenosine kinase, EC 2.7.1.74
   Adenosine + ATP -> ADP + AMP + H+  (cytosol)
   Genes: BAJ69866_1

4. Adenine phosphoribosyltransferase, EC 2.4.2.8
   Adenine + 5-Phospho-alpha-D-ribose 1-diphosphate -> AMP + Diphosphate  (cytosol)
   Genes: BAJ68775_1

5. Ap4A synthetase, EC 2.7.7
   2 ATP + H+ -> P1,P4-Bis(5'-adenosyl) tetraphosphate + Diphosphate  (cytosol)
   Genes: BAJ69815_1

6. Ap4A hydrolase, EC 3.6.1.41
   P1,P4-Bis(5'-adenosyl) tetraphosphate + H2O -> 2 ADP + 2 H+  (cytosol)

7. ATP amine hydrolysis (spontaneous), EC 3.5.4.18
   ATP + H+ + H2O -> ITP + Ammonium  (cytosol)
   Genes: none (spontaneous)

8. Adentylate kinase (ITP)
   AMP + ITP <-> ADP + IDP  (cytosol)
   Genes: BAJ69866_1

9. Nucleoside triphosphate pyrophosphorylase (itp), EC 3.6.1.8
   H2O + ITP -> H+ + IMP + Diphosphate  (cytosol)
   Genes: BAJ68014_1 or BAJ69122_1

10. Cytosine deaminase, EC 3.5.4.1
   Cytosine + H+ + H2O -> Ammonium + Uracil  (cytosol)
   Genes: BAJ70109_1

11. Uracil phosphoribosyltransferase, EC 2.4.2.9
   5-Phospho-alpha-D-ribose 1-diphosphate + Uracil -> Diphosphate + UMP  (cytosol)
   Genes: BAJ70013_1

12. UMP kinase, EC 2.7.4.4
   ATP + UMP <-> ADP + UDP  (cytosol)
   Genes: BAJ68670_1 or BAJ68782_1

13. Cytidylate kinase (CMP), EC 2.7.4.25
   ATP + CMP <-> ADP + CDP  (cytosol)
   Genes: BAJ68782_1

14. Ribonucleoside-diphosphate reductase (CDP), EC 1.17.4.1
   CDP + Reduced thioredoxin -> DCDP + H2O + Oxidized thioredoxin  (cytosol)
   Genes: BAJ70126_1 and BAJ70127_1

15. Cytidylate kinase (dCMP), EC 2.7.4.25
   ATP + DCMP <-> ADP + DCDP  (cytosol)
   Genes: BAJ68782_1

16. Diguanylate cyclase
   2 GTP -> 2 Diphosphate + Cyclic diguanosine monophosphate  (cytosol)
   Genes: BAJ68232_1 or BAJ69383_1 or BAJ69401_1 or BAJ69804_1

17. GTP diphosphohydrolase, EC 3.6.1.5
   GTP + 2 H2O -> GMP + 2 H+ + 2 Phosphate  (cytosol)
   Genes: BAJ68578_1

18. Guanylate kinase (GMP:ATP), EC 2.7.4.8
   ATP + GMP <-> ADP + GDP  (cytosol)
   Genes: BAJ68344_1

19. GTP amine hydrolysis (spontaneous)
   GTP + H+ + H2O -> Ammonium + XTP  (cytosol)
   Genes: none (spontaneous)

20. Nucleoside triphosphate pyrophosphorylase (xtp), EC 3.6.1.66
   H2O + XTP -> H+ + Diphosphate + Xanthosine 5'-phosphate  (cytosol)
   Genes: BAJ68014_1

21. 5'-nucleotidase (XMP), EC 3.1.3.5
   H2O + Xanthosine 5'-phosphate -> Phosphate + Xanthosine  (cytosol)

22. Xanthosine hydrolase, EC 3.2.2.1
   H2O + Xanthosine -> D-Ribose + Xanthine  (cytosol)
   Genes: BAJ67975_1

23. Xanthine phosphoribosyltransferase, EC 2.4.2.8
   5-Phospho-alpha-D-ribose 1-diphosphate + Xanthine -> Diphosphate + Xanthosine 5'-phosphate  (cytosol)
   Genes: BAJ69254_1

24. Guanine phosphoribosyltransferase, EC 2.4.2.8
   Guanine + 5-Phospho-alpha-D-ribose 1-diphosphate -> GMP + Diphosphate  (cytosol)
   Genes: BAJ68146_1 or BAJ68775_1

25. Inosine hydrolase, EC 3.2.2.8
   H2O + Inosine -> Hypoxanthine + D-Ribose  (cytosol)
   Genes: BAJ67975_1

26. Hypoxanthine phosphoribosyltransferase (Hypoxanthine), EC 2.4.2.8
   Hypoxanthine + 5-Phospho-alpha-D-ribose 1-diphosphate -> IMP + Diphosphate  (cytosol)
   Genes: BAJ68146_1

27. Purine-nucleoside phosphorylase (Inosine), EC 2.4.2.15
   Inosine + Phosphate <-> Hypoxanthine + Alpha-D-Ribose 1-phosphate  (cytosol)

28. Linear diguanylate phosphodiesterase
   H2O + 5-Phosphoguanylyl(3->5)guanosine -> 2 GMP + H+  (cytosol)

29. Nucleoside-diphosphate kinase (ATP:UDP), EC 2.7.4.6
   ATP + UDP <-> ADP + UTP  (cytosol)

30. Nucleoside triphosphate pyrophosphorylase (utp), EC 3.6.1.8
   H2O + UTP -> H+ + Diphosphate + UMP  (cytosol)
   Genes: BAJ69122_1

31. Ribonucleoside triphosphate reductase  UTP, EC 1.17.4.2
   Reduced thioredoxin + UTP -> DUTP + H2O + Oxidized thioredoxin  (cytosol)
   Genes: BAJ68210_1

32. DUTP diphosphatase, EC 3.6.1.23
   DUTP + H2O -> DUMP + H+ + Diphosphate  (cytosol)
   Genes: BAJ68577_1 or BAJ69122_1

33. Thymidylate synthase, EC 2.1.1.45
   DUMP + 5,10-Methylenetetrahydrofolate -> 7,8-Dihydrofolate + DTMP  (cytosol)
   Genes: BAJ69796_1

34. DTMP kinase, EC 2.7.4.9
   ATP + DTMP <-> ADP + DTDP  (cytosol)
   Genes: BAJ67771_1

35. Nucleoside-diphosphate kinase (ATP:dTDP), EC 2.7.4.6
   ATP + DTDP <-> ADP + DTTP  (cytosol)

36. Nucleoside triphosphate pyrophosphorylase (dttp), EC 3.6.1.19
   DTTP + H2O -> DTMP + H+ + Diphosphate  (cytosol)
   Genes: BAJ69122_1

37. Uridylate kinase (dUMP), EC 2.7.4.9
   ATP + DUMP <-> ADP + DUDP  (cytosol)
   Genes: BAJ67771_1 or BAJ68782_1

38. Nicotinate-nucleotide adenylyltransferase, EC 2.7.7.18
   ATP + H+ + Nicotinate D-ribonucleotide <-> Deamino-NAD+ + Diphosphate  (cytosol)
   Genes: BAJ69488_1

39. 5'-nucleotidase (UMP), EC 3.1.3.5
   H2O + UMP -> Phosphate + Uridine  (periplasm)
   Genes: BAJ69817_1

40. Nucleoside triphosphate pyrophosphorylase (gtp), EC 3.6.1.8
   GTP + H2O -> GMP + H+ + Diphosphate  (cytosol)
   Genes: BAJ69122_1 or BAJ70137_1

41. Nucleoside triphosphate pyrophosphorylase (ctp), EC 3.6.1.8
   CTP + H2O -> CMP + H+ + Diphosphate  (cytosol)
   Genes: BAJ69122_1 or BAJ69982_1

42. Nucleoside triphosphate pyrophosphorylase (atp), EC 3.6.1.8
   ATP + H2O -> AMP + H+ + Diphosphate  (cytosol)
   Genes: BAJ69122_1

43. Nucleoside triphosphate tripolyhydrolase
   GTP + H2O -> Guanosine + Inorganic triphosphate  (cytosol)
   Genes: BAJ69648_1

44. Ribonucleoside-diphosphate reductase (GDP), EC 1.17.4.1
   GDP + Reduced thioredoxin -> DGDP + H2O + Oxidized thioredoxin  (cytosol)
   Genes: BAJ70126_1 and BAJ70127_1

45. Deoxyguanylate kinase (dGMP:ATP), EC 2.7.4.8
   ATP + DGMP <-> ADP + DGDP  (cytosol)
   Genes: BAJ68344_1

46. Nucleoside-diphosphate kinase (ATP:dGDP), EC 2.7.4.6
   ATP + DGDP <-> ADP + DGTP  (cytosol)

47. Nucleoside triphosphate pyrophosphorylase (dgtp), EC 3.6.1.19
   DGTP + H2O -> DGMP + H+ + Diphosphate  (cytosol)
   Genes: BAJ69122_1 or BAJ70137_1

48. Nucleoside triphosphate tripolyhydrolase, EC 3.1.5.1
   DGTP + H2O -> Deoxyguanosine + Inorganic triphosphate  (cytosol)
   Genes: BAJ69648_1

49. Ribonucleoside triphosphate reductase  ATP, EC 1.17.4.2
   ATP + Reduced thioredoxin -> DATP + H2O + Oxidized thioredoxin  (cytosol)
   Genes: BAJ68210_1

50. Nucleoside triphosphate pyrophosphorylase (datp), EC 3.6.1.19
   DATP + H2O -> DAMP + H+ + Diphosphate  (cytosol)
   Genes: BAJ69122_1

51. Deoxyadenylate kinase, EC 2.7.4.3
   ATP + DAMP <-> ADP + DADP  (cytosol)
   Genes: BAJ69866_1

52. Ribonucleoside triphosphate reductase  GTP, EC 1.17.4.2
   GTP + Reduced thioredoxin -> DGTP + H2O + Oxidized thioredoxin  (cytosol)
   Genes: BAJ68210_1

53. Ribonucleoside triphosphate reductase  CTP, EC 1.17.4.2
   CTP + Reduced thioredoxin -> DCTP + H2O + Oxidized thioredoxin  (cytosol)
   Genes: BAJ68210_1

54. DCTP deaminase, EC 3.5.4.13
   DCTP + H+ + H2O -> DUTP + Ammonium  (cytosol)
   Genes: BAJ70113_1

55. Nucleoside triphosphate pyrophosphorylase (dctp), EC 3.6.1.65
   DCTP + H2O -> DCMP + H+ + Diphosphate  (cytosol)
   Genes: BAJ69122_1 or BAJ69982_1